One subsystem of 1196171.3 (emmamglass/PATHGENN), a genome-scale metabolic model of Listeria monocytogenes serotype 4b str. 02-1103: 3 reactions and 3 genes.
The model file names no subsystems; reactions are grouped by the subsystem or pathway that their identifiers have in BiGG, VMH, KEGG or MetaCyc, so a group may be only a fragment of its pathway.
Identifiers like lmo:lmo1237 are KEGG genes, often of other species, which seem to stand in for this genome's matching genes.

1. Glutamate Racemase, EC 5.1.1.3
   L-Glutamate ⇌ D-Glutamate  (cytosol)
   Genes: lmo:lmo1237

2. UDP-N-acetylmuramoyl-L-alanine:D-glutamate ligase(ADP-forming), EC 6.3.2.9
   UDP-N-acetylmuramoyl-L-alanine + ATP + D-Glutamate → UDP-N-acetylmuramoyl-L-alanyl-D-glutamate + ADP + Phosphate + H+  (cytosol)
   Genes: lmf:LMOf2365_2068

3. UDP-N-acetylmuramate:L-alanine ligase (ADP-forming), EC 6.3.2.8
   UDP-MurNAc + ATP + L-Alanine → ADP + Phosphate + H+ + UDP-N-acetylmuramoyl-L-alanine  (cytosol)
   Genes: lmf:LMOf2365_1627

Subsystem: D-Glutamine and D-glutamate metabolism